One subsystem of Stanieria-Cyanosphaera (paromita98/RECONSTRUCTION-OF-GENOME-SCALE-METABOLIC-MODEL), a genome-scale metabolic model of Stanieria cyanosphaera: 10 reactions and 7 genes.

1. hydrogen-carbonate:L-glutamine amido-ligase (ADP-forming, carbamate-phosphorylating), EC 6.3.5.5, 2.7.2.9
   H2O + 2 ATP + L-Glutamine + H2CO3 -> Phosphate + 2 H+ + 2 ADP + L-Glutamate + Carbamoylphosphate  (cytosol)
   Genes: NC_019748_1_2553218_2556469 and NC_019748_1_364422_365519

2. Acetyl-CoA:L-glutamate N-acetyltransferase, EC 2.3.1.1
   L-Glutamate + Acetyl-CoA -> H+ + CoA + N-Acetyl-L-glutamate  (cytosol)
   Genes: NC_019748_1_1219118_1220344

3. ATP:N-acetyl-L-glutamate 5-phosphotransferase, EC 2.7.2.8
   ATP + N-Acetyl-L-glutamate <-> ADP + n-acetylglutamyl-phosphate  (cytosol)
   Genes: NC_019748_1_386318_385482

4. N-acetyl-L-glutamate-5-semialdehyde:NADP+ 5-oxidoreductase (phosphrylating), EC 1.2.1.38
   Phosphate + NADP + 2-Acetamido-5-oxopentanoate <-> H+ + NADPH + n-acetylglutamyl-phosphate  (cytosol)
   Genes: NC_019748_1_1021747_1020710

5. N2-Acetyl-L-ornithine:L-glutamate N-acetyltransferase, EC 2.3.1.35
   L-Glutamate + N-Acetylornithine -> N-Acetyl-L-glutamate + Ornithine  (cytosol)
   Genes: NC_019748_1_1219118_1220344

6. Carbamoyl-phosphate:L-ornithine carbamoyltransferase, EC 2.1.3.3
   Carbamoylphosphate + Ornithine -> Phosphate + H+ + Citrulline  (cytosol)

7. L-Citrulline:L-aspartate ligase (AMP-forming), EC 6.3.4.5
   ATP + L-Aspartate + Citrulline -> PPi + 2 H+ + AMP + L-Argininosuccinate  (cytosol)
   Genes: NC_019748_1_4861279_4860083

8. 2-(Nomega-L-arginino)succinate arginine-lyase (fumarate-forming), EC 4.3.2.1
   L-Argininosuccinate <-> Fumarate + L-Arginine  (cytosol)
   Genes: NC_019748_1_2632650_2631298

9. N2-Acetyl-L-ornithine:2-oxoglutarate aminotransferase, EC 2.6.1.11, 2.6.1.69
   2-Oxoglutarate + N-Acetylornithine <-> L-Glutamate + 2-Acetamido-5-oxopentanoate  (cytosol)

10. rxn07456, EC 6.3.5.5, 2.7.2.9
   NH3 + 2 ATP + H2CO3 -> Phosphate + 2 H+ + 2 ADP + Carbamoylphosphate  (cytosol)
   Genes: NC_019748_1_2553218_2556469 and NC_019748_1_364422_365519

Subsystem: L-arginine biosynthesis II (acetyl cycle)